One subsystem of AGORA2 Yersinia enterocolitica subsp palearctica 647 5307, a genome-scale metabolic model of Yersinia enterocolitica subsp palearctica 647 5307, version 2.01: 18 reactions and 18 genes.

- Acetyl-CoA + Butanoyl-CoA ⇌ 3-Oxohexanoyl-CoA + CoA in the cytosol. acetyl-CoA C-acyltransferase (butanoyl-CoA) (r) (EC 2.3.1.16), encoded by (YEPA_RS00105 or YEPA_RS03115) or (YEPA_RS00105 or YEPA_RS03115).
- Acetyl-CoA + Hexanoyl-CoA (n-C6:0CoA) ⇌ 3-Oxooctanoyl-CoA + CoA in the cytosol. acetyl-CoA C-acyltransferase (hexanoyl-CoA) (r) (EC 2.3.1.16), encoded by YEPA_RS03115 or YEPA_RS00105.
- Acetyl-CoA + Octanoyl-CoA (n-C8:0CoA) ⇌ 3-Oxodecanoyl-CoA + CoA in the cytosol. acetyl-CoA C-acyltransferase (octanoyl-CoA) (r) (EC 2.3.1.16), encoded by YEPA_RS00105 or YEPA_RS03115.
- Acetyl-CoA + Decanoyl-CoA (n-C10:0CoA) ⇌ 3-Oxododecanoyl-CoA + CoA in the cytosol. acetyl-CoA C-acyltransferase (decanoyl-CoA) (r) (EC 2.3.1.16), encoded by YEPA_RS03115 or YEPA_RS00105.
- Acetyl-CoA + Dodecanoyl-CoA (n-C12:0CoA) ⇌ 3-Oxotetradecanoyl-CoA + CoA in the cytosol. acetyl-CoA C-acyltransferase (dodecanoyl-CoA) (r) (EC 2.3.1.16), encoded by YEPA_RS03115 or YEPA_RS00105.
- Acetyl-CoA + Tetradecanoyl-CoA (n-C14:0CoA) ⇌ 3-oxopalmitoyl-CoA(4-) + CoA in the cytosol. acetyl-CoA C-acyltransferase (tetradecanoyl-CoA) (r) (EC 2.3.1.16), encoded by YEPA_RS03115 or YEPA_RS00105.
- H2O + O-Acylcarnitine ⇌ R total + L-Carnitine + H+ in the cytosol. O-Acylcarnitine acylhydrolase, encoded by WP_005162536.1 or WP_005179695.1 or YEPA_RS15610.
- cis,cis-11,14-eicosadienoyl-CoA + H2O → CoA + Cis,Cis-11,14-Eicosadienoic Acid + H+ in the cytosol. Acylcoa Hydrolase, Cis, Cis-11, 14-Eicosadienoyl Coenzyme A, encoded by WP_005162254.1 or YEPA_RS15165.
- (13Z,16Z)-Docosadi-13,16-enoyl-CoA + H2O ⇌ CoA + 13,16-Docosadienoic acid + 2 H+ in the cytosol. (13Z,16Z)-Docosadi-13,16-enoyl-CoA hydrolase, encoded by YEPA_RS15165 or WP_005162254.1.
- H2O + Octanoyl-ACP (n-C8:0ACP) → acyl carrier protein + H+ + octanoate (n-C8:0) in the cytosol. fatty-acyl-ACP hydrolase (EC 3.1.2.21), encoded by WP_005162254.1 or YEPA_RS15165.
- acyl carrier protein + Acetyl-CoA ⇌ Acetyl-ACP + CoA in the cytosol. Acetyl Coenzyme A Acp Transacylase (EC 2.3.1.38), encoded by ((YEPA_RS17765 or YEPA_RS13860 or YEPA_RS04525) and YEPA_RS13880) or WP_005160133.1.
- Decanoyl-ACP (n-C10:0ACP) + H2O ⇌ acyl carrier protein + caprate + H+ in the cytosol. fatty-acyl-ACP hydrolase, encoded by YEPA_RS15165 or WP_005162254.1.
- acyl carrier protein + Malonyl-CoA ⇌ CoA + Malonyl-[acyl-carrier protein] in the cytosol. Malonyl Coenzyme A-Acp Transacylase (EC 2.3.1.85), encoded by YEPA_RS13875 or WP_005157943.1.
- (S)-3-Hydroxyacyl-CoA + NAD+ ⇌ 3-Oxoacyl-CoA + H+ + NADH in the cytosol. (3S)-3-Hydroxyacyl-CoA:NAD+ oxidoreductase, encoded by YEPA_RS03120 or YEPA_RS00100.
- clupanodonyl CoA + H2O → clupanodonic acid + CoA + H+ in the cytosol. Palmitoyl Coenzyme A Hydrolase (EC 3.1.2.2), encoded by YEPA_RS15165 or WP_005162254.1.
- 11Z,14Z,17Z-Eicosatrienoyl Coenzyme A + H2O → 11,14,17-Eicosatrienoic acid + CoA + H+ in the cytosol. Palmitoyl Coenzyme A Hydrolase (EC 3.1.2.2), encoded by WP_005162254.1 or YEPA_RS15165.
- adrenyl coenzyme A + H2O → adrenic acid + CoA + H+ in the cytosol. Palmitoyl Coenzyme A Hydrolase (EC 3.1.2.2), encoded by YEPA_RS15165 or WP_005162254.1.
- O2 + Palmitoyl-CoA (n-C16:0CoA) + All-trans-Retinol → Retinyl Palmitate + CoA + H2O in the cytosol. Palmitoyl-CoA:retinol O-acyltransferase, encoded by WP_005159185.1 or YEPA_RS03390.

Genes: YEPA_RS00105, YEPA_RS03115, WP_005162536.1, WP_005179695.1, YEPA_RS15610, YEPA_RS17765, YEPA_RS13860, YEPA_RS04525, YEPA_RS13880, WP_005160133.1, WP_005162254.1, YEPA_RS15165, YEPA_RS03120, YEPA_RS00100, YEPA_RS13875, WP_005157943.1, WP_005159185.1, YEPA_RS03390

Subsystem: Fatty acid oxidation